Lactobacillus brevis strain EF (Tjmoutinho/Lactobacillus): Valine, leucine and isoleucine degradation
Organism: Levilactobacillus brevis
5 reactions and 2 genes.
The model file names no subsystems; reactions are grouped by the subsystem or pathway that their identifiers have in BiGG, VMH, KEGG or MetaCyc, so a group may be only a fragment of its pathway.

reaction | equation | compartment | EC | gene rule | PMID
(2S,3S)-3-hydroxy-2-methylbutanoyl-CoA:NAD+ oxidoreductase | NAD + 2-methyl-3-hydroxy-butyryl-CoA <-> NADH + H+ + 2-Methylacetoacetyl-CoA | cytosol | 1.1.1.178, 1.1.1.35 | 1580__SBML_DOTpSBML_DOT__peg_._2386 or 1580__SBML_DOTpSBML_DOT__peg_._2386 | -
acetyl-CoA:propanoyl-CoA 2-C-acetyltransferase | Acetyl-CoA + Propionyl-CoA <-> CoA + 2-Methylacetoacetyl-CoA | cytosol | 2.3.1.16, 2.3.1.9 | 1580__SBML_DOTpSBML_DOT__peg_._230 | -
L-Leucine:2-oxoglutarate aminotransferase | 2-Oxoglutarate + L-Leucine -> L-Glutamate + 4MOP | cytosol | 2.6.1.42, 2.6.1.6, 2.6.1.67 | - | -
L-Isoleucine:2-oxoglutarate aminotransferase | 2-Oxoglutarate + L-Isoleucine -> L-Glutamate + 3MOP | cytosol | 2.6.1.42 | - | -
(2S,3S)-3-Hydroxy-2-methylbutanoyl-CoA hydro-liase | 2-methyl-3-hydroxy-butyryl-CoA -> H2O + Tiglyl-CoA | cytosol | 4.2.1.17 | - | -